One subsystem of Lactobacillus_SEED_model (SystemsBioinformatics/pub-data), a genome-scale metabolic model of an organism or community that the file does not name: 8 reactions and 9 genes.
The model file names no subsystems; reactions are grouped by the subsystem or pathway that their identifiers have in BiGG, VMH, KEGG or MetaCyc, so a group may be only a fragment of its pathway.

1. dTTP alpha D glucose 1 phosphate thymidylyltransferase, EC 2.7.7.24
   Glucose-1-phosphate + TTP <-> PPi + dTDPglucose  (cytosol_0)
   Genes: NC_004567.2_prot_YP_004889087.1_987
   Note: PROTEIN_ASSOCIATION:NC_004567.2_prot_YP_004889087.1_987

2. dTDPglucose 4 6 hydro lyase, EC 4.2.1.46
   dTDPglucose -> H2O + dTDP-4-oxo-6-deoxy-D-glucose  (cytosol_0)
   Genes: NC_004567.2_prot_YP_004889090.1_990
   Note: PROTEIN_ASSOCIATION:NC_004567.2_prot_YP_004889090.1_990

3. dTDP 4 dehydro 6 deoxy D glucose 3 5 epimerase, EC 5.1.3.13
   dTDP-4-oxo-6-deoxy-D-glucose <-> dTDP-4-oxo-L-rhamnose  (cytosol_0)
   Genes: NC_004567.2_prot_YP_004889089.1_989
   Note: PROTEIN_ASSOCIATION:NC_004567.2_prot_YP_004889089.1_989

4. dTDP 6 deoxy L mannose NADP plus 4 oxidoreductase, EC 1.1.1.133
   NADP + dTDP-rhamnose <-> H+ + dTDP-4-oxo-L-rhamnose + NADPH  (cytosol_0)
   Genes: NC_004567.2_prot_YP_004889091.1_991 or NC_004567.2_prot_YP_004889091.1_991
   Note: PROTEIN_ASSOCIATION:(NC_004567.2_prot_YP_004889091.1_991 or NC_004567.2_prot_YP_004889091.1_991)

5. 1D myo Inositol 3 phosphate phosphohydrolase, EC 3.1.3.25
   H2O + Inositol 3-phosphate -> Phosphate + L-Inositol  (cytosol_0)
   Genes: NC_004567.2_prot_YP_004889890.1_1778
   Note: PROTEIN_ASSOCIATION:NC_004567.2_prot_YP_004889890.1_1778

6. myo Inositol NAD plus 2 oxidoreductase, EC 1.1.1.18
   NAD + L-Inositol <-> H+ + NADH + 2-Inosose  (cytosol_0)
   Genes: NC_004567.2_prot_YP_004891080.1_2942
   Note: PROTEIN_ASSOCIATION:NC_004567.2_prot_YP_004891080.1_2942

7. ATP streptomycin 6 phosphotransferase, EC 2.7.1.72
   ATP + Streptomycin <-> ADP + Streptomycin 6-phosphate  (cytosol_0)
   Genes: NC_004567.2_prot_YP_004889203.1_1099 or NC_004567.2_prot_YP_004888946.1_848
   Note: PROTEIN_ASSOCIATION:(NC_004567.2_prot_YP_004889203.1_1099 or NC_004567.2_prot_YP_004888946.1_848)

8. ATP D glucose 6 phosphotransferase, EC 2.7.1.1, 2.7.1.2
   ATP + D-Glucose <-> H+ + ADP + D-glucose-6-phosphate  (cytosol_0)
   Genes: NC_004567.2_prot_YP_004889405.1_1299
   Note: PROTEIN_ASSOCIATION:NC_004567.2_prot_YP_004889405.1_1299

Genes: NC_004567.2_prot_YP_004889089.1_989, NC_004567.2_prot_YP_004889090.1_990, NC_004567.2_prot_YP_004891080.1_2942, NC_004567.2_prot_YP_004889087.1_987, NC_004567.2_prot_YP_004889890.1_1778, NC_004567.2_prot_YP_004889203.1_1099, NC_004567.2_prot_YP_004888946.1_848, NC_004567.2_prot_YP_004889405.1_1299, NC_004567.2_prot_YP_004889091.1_991

Subsystem: Streptomycin biosynthesis